KBase model GCF_000724485.1: Propanoate metabolism
Organism: Bacillus methanolicus MGA3
8 reactions and 9 genes.
The model file names no subsystems; reactions are grouped by the subsystem or pathway that their identifiers have in BiGG, VMH, KEGG or MetaCyc, so a group may be only a fragment of its pathway.

1. propanoyl-CoA:formate C-propanoyltransferase (rxn04794_c0), EC 2.3.1.-, 2.3.1.54
   CoA + 2-Oxobutyrate <-> Formate + Propionyl-CoA  (cytosol)
   Genes: BMMGA3_RS08085
   KEGG R06987

2. propanoyl-CoA:phosphate propanoyltransferase (rxn00670_c0), EC 2.3.1.-, 2.3.1.222, 2.3.1.8
   Phosphate + Propionyl-CoA <-> CoA + Propionyl phosphate  (cytosol)
   Genes: BMMGA3_RS15725
   KEGG R00921

3. ATP:propanoate phosphotransferase (rxn00985_c0), EC 2.7.2.1, 2.7.2.15
   ATP + Propionate <-> ADP + Propionyl phosphate  (cytosol)
   Genes: BMMGA3_RS12735
   KEGG R01353

4. Propanoate:CoA ligase (ADP-forming) (rxn00669_c0), EC 6.2.1.13
   ATP + CoA + Propionate <-> ADP + Phosphate + Propionyl-CoA  (cytosol)
   Genes: BMMGA3_RS14545 and BMMGA3_RS02995 and BMMGA3_RS12845
   KEGG R00920

5. glycerone-phosphate phosphate-lyase (methylglyoxal-forming) (rxn00748_c0), EC 4.2.3.3
   Glycerone-phosphate -> Phosphate + 2-Oxopropanal  (cytosol)
   Genes: BMMGA3_RS10210
   KEGG R01016

6. ATP:propanoate adenylyltransferase (rxn00986_c0), EC 6.2.1.1, 6.2.1.17
   PPi + Propionyladenylate -> ATP + Propionate  (cytosol)
   Genes: BMMGA3_RS12845 and BMMGA3_RS02995 and BMMGA3_RS14545
   KEGG R01354

7. Propionyladenylate:CoA propionyltransferase (rxn00675_c0), EC 6.2.1.1, 6.2.1.17
   CoA + Propionyladenylate -> AMP + H+ + Propionyl-CoA  (cytosol)
   Genes: BMMGA3_RS12845 and BMMGA3_RS02995 and BMMGA3_RS14545
   KEGG R00926

8. Acetoacetyl-CoA:acetate CoA-transferase (rxn00990_c0), EC 2.8.3.-, 2.8.3.8
   Acetate + Acetoacetyl-CoA <-> Acetyl-CoA + Acetoacetate  (cytosol)
   Genes: BMMGA3_RS09740 and BMMGA3_RS09735
   KEGG R01359